Pathway: Biosynthesis of various plant secondary metabolites - Helicobacter pylori oki898
KEGG pathway hpyj00999
Organism: Helicobacter pylori oki898 (Prokaryotes > Bacteria > Campylobacterota > Helicobacter)
Projected from a reference pathway through KEGG orthologs, so not all of it need apply to this organism.
Only part of this genome's gene assignments is listed here.
Class: Metabolism > Biosynthesis of other secondary metabolites

[Reactions]
* L-Methionine => S-Adenosyl-L-methionine. Orthophosphate + Diphosphate + S-Adenosyl-L-methionine <=> ATP + L-Methionine + H2O (R00177, EC 2.5.1.6). Catalysed by S-adenosylmethionine synthetase: HPOKI898_01285.
* 3-Dehydroshikimate => 3,5-Dehydroshikimate. 3-Dehydroshikimate + NADP+ <=> 3,5-Dehydroshikimate + NADPH + H+ (R12885, EC 1.1.1.25). Catalysed by shikimate dehydrogenase: HPOKI898_06640.
